Secondary transporters in an organism or community that the file does not name
Subsystem of SRR9205586.asm1 (Gibbons-Lab/2021_microbiome_course_data), a genome-scale metabolic model of an organism or community that the file does not name. It holds 6 reactions and 7 genes.
The model file names no subsystems; reactions are grouped by the subsystem or pathway that their identifiers have in BiGG, VMH, KEGG or MetaCyc, so a group may be only a fragment of its pathway.

1. ABG4t2
   4-aminobenzoate-glutamate [extracellular space] + H+ [extracellular space] -> 4-aminobenzoate-glutamate [cytosol] + H+ [cytosol]
   Genes: k141_0_233

2. CAt6
   Calcium [cytosol] + Sodium [extracellular space] <-> Calcium [extracellular space] + Sodium [cytosol]
   Genes: k141_58_176

3. GALt2_3
   Beta D-Galactose [extracellular space] + H+ [extracellular space] -> Beta D-Galactose [cytosol] + H+ [cytosol]

4. NAt6
   H+ [extracellular space] + Sodium [extracellular space] -> H+ [cytosol] + Sodium [cytosol]
   Genes: k141_61_8 or k141_66_284 or k141_85_115

5. D sorbitol transport in via proton symport (SBTt2)
   H+ [extracellular space] + D-Sorbitol [extracellular space] -> H+ [cytosol] + D-Sorbitol [cytosol]
   Genes: k141_58_165

6. Major Facilitator(MFS) TCDB:2.A.1.14.6 (r2136)
   Sodium [extracellular space] + Phosphate [extracellular space] -> Sodium [cytosol] + Phosphate [cytosol]
   Genes: k141_88_87